# Chlorocyclohexane and chlorobenzene degradation - Halomonas sp. MS1
KEGG pathway hams00361
Organism: Halomonas sp. MS1 (Prokaryotes > Bacteria > other Gammaproteobacteria > Halomonas)
Projected from a reference pathway through KEGG orthologs, so not all of it need apply to this organism.
Only part of this genome's gene assignments is listed here.
Class: Metabolism > Xenobiotics biodegradation and metabolism

## Reactions
* 2,5-Dichloro-carboxymethylenebut-2-en-4-olide => 2,5-Dichloro-4-oxohex-2-enedioate. 2,5-Dichloro-carboxymethylenebut-2-en-4-olide + H2O <=> 2,5-Dichloro-4-oxohex-2-enedioate (R06835, EC 3.1.1.45). Catalysed by carboxymethylenebutenolidase: NF683_06530.
* cis-2-Chloro-4-carboxymethylenebut-2-en-1,4-olide => 2-Chloromaleylacetate. cis-2-Chloro-4-carboxymethylenebut-2-en-1,4-olide + H2O <=> 2-Chloromaleylacetate (R05511, EC 3.1.1.45). Catalysed by carboxymethylenebutenolidase: NF683_06530.
* trans-4-Carboxymethylenebut-2-en-4-olide => 2-Maleylacetate. trans-4-Carboxymethylenebut-2-en-4-olide + H2O <=> 2-Maleylacetate (R06838, EC 3.1.1.45). Catalysed by carboxymethylenebutenolidase: NF683_06530.
* 4-Chlorocatechol => 3-Chloro-cis,cis-muconate. 4-Chlorocatechol + Oxygen <=> 3-Chloro-cis,cis-muconate (R04258, EC 1.13.11.1). Catalysed by catechol 1,2-dioxygenase: catA (NF683_06585).
* cis-4-Carboxymethylenebut-2-en-4-olide => 2-Maleylacetate. cis-4-Carboxymethylenebut-2-en-4-olide + H2O <=> 2-Maleylacetate (R03893, EC 3.1.1.45). Catalysed by carboxymethylenebutenolidase: NF683_06530.
* Protoanemonin => cis-Acetylacrylate. Protoanemonin + H2O <=> cis-Acetylacrylate (R05510, EC 3.1.1.45). Catalysed by carboxymethylenebutenolidase: NF683_06530.
* Tetrachlorocatechol => Tetrachloro-cis,cis-muconate. Tetrachlorocatechol + Oxygen <=> Tetrachloro-cis,cis-muconate (R09134, EC 1.13.11.1). Catalysed by catechol 1,2-dioxygenase: catA.
* 2,3,5-Trichlorodienelactone => 2,3,5-Trichloromaleylacetate. 2,3,5-Trichlorodienelactone + H2O <=> 2,3,5-Trichloromaleylacetate (R09136, EC 3.1.1.45). Catalysed by carboxymethylenebutenolidase: NF683_06530.
